AGORA2 Pseudomonas aeruginosa DK2, a genome-scale metabolic model of Pseudomonas aeruginosa DK2: subsystems with one or two reactions
Reactions are grouped by the subsystem they have in other AGORA2 strains.

Biosynthesis of 12-, 14- and 16-membered macrolides
1. 10-deoxymethymycin,reduced ferredoxin:oxygen oxidoreductase (methymycin-forming) (10DMMCNFDOR)
   10-Deoxymethymycin + H+ + NADPH + O2 → H2O + Methymycin + NADP+  (cytoplasm)
   Genes: WP_003118117.1
2. 10-deoxymethymycin,reduced ferredoxin:oxygen oxidoreductase (neomethymycin-forming) (DOMFDOR)
   10-Deoxymethymycin + H+ + NADPH + O2 → H2O + NADP+ + Neomethymycin  (cytoplasm)
   Genes: WP_003118117.1

Chlorocyclohexane and chlorobenzene degradation
1. 2-chloro-2,5-dihydro-5-oxofuran-2-acetate lyase (decyclizing) (2CLDHOFAL)
   2-Chloro-cis,cis-muconate + H+ ⇌ Hydrochloric Acid + trans-4-Carboxymethylenebut-2-en-4-olide  (cytoplasm)
   Genes: WP_003117193.1
2. (2R)-2-chloro-2,5-dihydro-5-oxofuran-2-acetate lyase (ring-opening) (2RCDHOFAL)
   2-Chloro-2,5-dihydro-5-oxofuran-2-acetate ⇌ 3-Chloro-cis,cis-muconate + H+  (cytoplasm)
   Genes: WP_003117193.1

Ascorbate and aldarate metabolism
1. 2-Dehydro-3-deoxy-L-arabinonate hydro-lyase (2DDPENTHL), EC 4.2.1.43
   2-Dehydro-3-deoxy-L-pentonate → 2,5-Dioxopentanoate + H2O  (cytoplasm)
   Genes: WP_003096890.1 or PADK2_RS29010 or PADK2_RS29015
2. galactarate dehydratase (GALCTD), EC 4.2.1.42
   D-Galactarate → 5-Dehydro-4-deoxy-D-glucarate + H2O  (cytoplasm)
   Genes: PADK2_RS27320 or WP_003096179.1

Zeatin biosynthesis
1. 2-Isopentenyl-diphosphate:ATP delta2-isopentenyltransferase (2IPDPIPT)
   ATP + Dimethylallyl diphosphate + H+ ⇌ Isopentenyladenosine-5-triphosphate + Diphosphate  (cytoplasm)
   Genes: PADK2_RS25215 or WP_003095197.1
2. 2-Isopentenyl-diphosphate:ADP delta2-isopentenyltransferase (IPDPIPT)
   ADP + Dimethylallyl diphosphate + H+ ⇌ Isopnetenyladenosine-5-diphosphate + Diphosphate  (cytoplasm)
   Genes: WP_003095197.1 or PADK2_RS25215

Fluorobenzoate degradation
1. 3-fluorocatechol:oxygen 1,2-oxidoreductase (3FCHLOR)
   3-Fluorocatechol + O2 ⇌ 2-Fluoro-cis,cis-muconate + 2 H+  (cytoplasm)
   Genes: WP_003089863.1 or PADK2_RS12765
2. 4-fluorocatechol:oxygen 1,2-oxidoreductase (4FCHLOR)
   4-Fluorocatechol + O2 ⇌ 3-Fluoro-cis,cis-muconate + 2 H+  (cytoplasm)
   Genes: WP_003089863.1 or PADK2_RS12765

Toluene degradation
1. (3S)-3-Hydroxyacyl-CoA:NAD+ oxidoreductase (3HACOAOR)
   (Hydroxymethylphenyl)succinyl-CoA + NAD+ ⇌ Benzoylsuccinyl-CoA + H+ + NADH  (cytoplasm)
   Genes: WP_003118027.1 or PADK2_RS16995 or WP_003117498.1 or WP_003160006.1 or WP_003116998.1 or PADK2_RS17555 or PADK2_RS27460 or WP_003117711.1 or PADK2_RS09360 or PADK2_RS28665 or PADK2_RS12520
2. 4-Carboxymethyl-4-methylbut-2-en-1,4-olide methylmutase (CMMBMM)
   4-Methylmuconolactone ⇌ 3-Methylmuconolactone  (cytoplasm)
   Genes: WP_003106314.1

Carbon fixation pathways in prokaryotes
1. 3-Hydroxypropionyl-CoA hydro-lyase (3HPCOAHL)
   3-hydroxypropanoyl-CoA(4-) ⇌ H2O + acryloyl-CoA(4-)  (cytoplasm)
   Genes: WP_003117749.1 or WP_003114169.1 or WP_003116159.1 or WP_003101155.1 or PADK2_RS07195 or PADK2_RS09360 or WP_003087759.1 or WP_003086299.1 or WP_003091874.1 or PADK2_RS10250 or PADK2_RS10705 or PADK2_RS27460 or WP_003104155.1 or WP_003117497.1 or WP_003087972.1 or WP_003114421.1 or PADK2_RS22520 or PADK2_RS26390 or WP_003116512.1 or WP_003091478.1 or PADK2_RS08420
2. 3-Hydroxypropionyl-CoA Synthatase (3HPCOAS)
   3-hydroxypropanoyl-CoA(4-) + ADP + phosphate ⇌ 3-hydroxypropionate + ATP + CoA  (cytoplasm)
   Genes: PADK2_RS21915

Plant polysaccharide degradation
1. UDP-apiose:apigenin 7-O-beta-D-glucoside 2-O-beta-D-apiofuranosyltransferase (ABGAFT)
   Apigenin 7-O-beta-D-glucoside + UDP-apiose ⇌ Apigenin 7-O-[beta-D-apiosyl-(1->2)-beta-D-glucoside] + H+ + UDP  (cytoplasm)
   Genes: PADK2_RS05275

Phosphonate and phosphinate metabolism
1. 2 aminoethylphosphonate pyruvate transaminase (AEPPT), EC 2.6.1.37
   (2-Aminoethyl)phosphonate + Pyruvate → L-alanine + Phosphonoacetaldehyde  (cytoplasm)
   Genes: PADK2_RS19060

C5-branched dibasic acid metabolism
1. (3S)-citryl-CoA oxaloacetate-lyase (acetyl-CoA-forming) (CCOAOAAL)
   (3S)-Citryl-CoA ⇌ Acetyl-CoA + H+ + Oxaloacetate  (cytoplasm)
   Genes: WP_003113994.1 or PADK2_RS09615

Caffeine metabolism
1. Caffeoyl-CoA:quinate O-(hydroxycinnamoyl)transferase (CCOAQNTHCT)
   Caffeoyl-CoA + Quinate ⇌ Chlorogenate + CoA + H+  (cytoplasm)
   Genes: PADK2_RS21035

Nicotine degradation
1. 2,6-dihydroxypseudooxynicotine hydrolase (DHPONHL)
   2,6-Dihydroxypseudooxynicotine + H2O ⇌ 2,6-Dihydroxypyridine + 4-Methylaminobutyrate + H+  (cytoplasm)
   Genes: PADK2_RS09935
2. Methylitaconate delta2-delta3-isomerase (MACNTDI)
   Methylitaconate ⇌ 2,3-Dimethylmaleate  (cytoplasm)
   Genes: WP_003111521.1 or WP_003109405.1

Chondroitin sulfate degradation
1. 4-Deoxy-beta-D-gluc-4-enuronosyl-(1,3)-N-acetyl-D-galactosamine-6-sulfate 6-sulfohydrolase (DOBGAGSSH)
   4-Deoxy-beta-D-gluc-4-enuronosyl-(1,3)-N-acetyl-D-galactosamine 6-sulfate + H2O ⇌ 4-Deoxy-beta-D-gluc-4-enuronosyl-(1,3)-N-acetyl-D-galactosamine + H+ + sulfate  (cytoplasm)
   Genes: WP_003117398.1

Diterpenoid biosynthesis
1. (Gibberellin-9),2-oxoglutarate:oxygen oxidoreductase (3beta-hydroxylating) (G92OGLUOR)
   2-Oxoglutarate + Gibberellin A9 + O2 ⇌ CO2 + Gibberellin A4 + Succinate  (cytoplasm)
   Genes: WP_003114311.1
2. (Gibberellin-20),2-oxoglutarate:oxygen oxidoreductase (3beta-hydroxylating) (GOGOR)
   2-Oxoglutarate + Gibberellin 20 + O2 → CO2 + Gibberellin 1 + Succinate  (cytoplasm)
   Genes: WP_003114311.1

Vitamin C metabolism
1. D-Glucuronolactone:NAD+ Oxidoreductase (GLACO), EC 1.2.1.3
   D-glucurono-6,3-lactone + 2 H2O + NAD+ → D-glucarate(2-) + 3 H+ + NADH  (cytoplasm)
   Genes: PADK2_RS14560

tRNA Charging
1. glutamyl-tRNA reductase (GLUTRR), EC 1.2.1.70
   L-Glutamyl-tRNA(Glu) + H+ + NADPH → L-Glutamate 1-semialdehyde + NADP+ + tRNA (Glu)  (cytoplasm)
   Genes: PADK2_RS24740 or WP_003095001.1
2. Glutamyl-tRNA synthetase (GLUTRS), EC 6.1.1.17
   ATP + L-glutamate + tRNA (Glu) → AMP + L-Glutamyl-tRNA(Glu) + Diphosphate  (cytoplasm)
   Genes: PADK2_RS08720

Geraniol degradation
1. geranial:NAD+ oxidoreductase (GRNLOR)
   H2O + NAD+ + trans-Citral ⇌ Geranic acid + 2 H+ + NADH  (cytoplasm)
   Genes: WP_003111187.1 or PADK2_RS07805 or PADK2_RS08825
2. 3-hydroxy-5-methylhex-4-enoyl-CoA:NAD+ oxidoreductase (HMHOR)
   3-Hydroxy-5-methylhex-4-enoyl-CoA + NAD+ ⇌ 5-Methyl-3-oxo-4-hexenoyl-CoA + H+ + NADH  (cytoplasm)
   Genes: WP_003160006.1 or WP_003117498.1 or PADK2_RS16995 or WP_003118027.1 or PADK2_RS27460 or PADK2_RS17555 or WP_003116998.1 or PADK2_RS28665 or PADK2_RS09360 or WP_003117711.1 or PADK2_RS12520

Xylene degradation
1. 2-Hydroxy-6-oxo-7-methylocta-2,4-dienoate acylhydrolase (HMODAH)
   2-Hydroxy-6-oxo-7-methylocta-2,4-dienoate + H2O ⇌ H+ + Isobutyrate, 2-Methylpropanoate + 2-Oxopent-4-enoate  (cytoplasm)
   Genes: PADK2_RS09935
2. 2-hydroxymuconic semi-aldehyde (m-xylene) (HMSALD)
   Acetate + H+ + 2-Oxopent-4-enoate ⇌ 2-Hydroxy-6-oxo-hept-2,4-dienoate + H2O  (cytoplasm)
   Genes: PADK2_RS09935

Arachidonic acid metabolism
1. Glutathione Peroxidase (HMR_0960), EC 1.11.1.9
   5(S)-HPETE(1-) + 2 Reduced glutathione → 5(S)-HETE + Oxidized glutathione + H2O  (cytoplasm)
   Genes: WP_003116034.1 or WP_003090910.1 or PADK2_RS19175 or WP_003109429.1

Biosynthesis of siderophore group nonribosomal peptides
1. isochorismatase (ICHORT), EC 3.3.2.1
   H2O + Isochorismate → 2,3-Dihydro-2,3-dihydroxybenzoate + Pyruvate  (cytoplasm)
   Genes: PADK2_RS17305 or PADK2_RS05155 or PADK2_RS09095

Taurine and hypotaurine metabolism
1. 3-Sulfoalanine Carboxy-Lyase (LCYSTCBOXL), EC 4.1.1.15, 4.1.1.29
   L-cysteate(1-) + H+ → CO2 + Taurine  (cytoplasm)
   Genes: WP_003095365.1
2. L-arginine:taurine amidinotransferase (TAUAT)
   L-arginine + Taurine ⇌ Ornithine + Taurocyamine  (cytoplasm)
   Genes: PADK2_RS10530 or WP_003090868.1

Histone phosphorylation
1. [Protein]-L-serine epimerase (LSERE)
   Protein serine ⇌ [Protein]-D-serine  (cytoplasm)
   Genes: WP_003117431.1 or PADK2_RS24720
2. ATP:protein-L-histidine N(pi)-phosphotransferase (PHPT)
   ATP + Protein histidine → ADP + H+ + Protein N-pros-phosphohistidine  (cytoplasm)
   Genes: WP_003085814.1 or PADK2_RS21475

Limonene and pinene degradation
1. cis-2-Methyl-5-isopropylhexa-2,5-dienal dehydrogenase (MIPHDDH)
   cis-2-Methyl-5-isopropylhexa-2,5-dienal + H2O + NAD+ ⇌ cis-2-Methyl-5-isopropylhexa-2,5-dienoic acid + 2 H+ + NADH  (cytoplasm)
   Genes: PADK2_RS07805 or WP_003111187.1 or PADK2_RS08825
2. trans-2-Methyl-5-isopropylhexa-2,5-dienal dehydrogenase (TMIPHDH)
   H2O + NAD+ + trans-2-Methyl-5-isopropylhexa-2,5-dienal ⇌ 2 H+ + NADH + trans-2-Methyl-5-isopropylhexa-2,5-dienoic acid  (cytoplasm)
   Genes: PADK2_RS07805 or WP_003111187.1 or PADK2_RS08825

Primary amine metabolism
1. N-Methyl-2-oxoglutaramate methylamidohydrolase (MOGMAH)
   H2O + N-Methyl-2-oxoglutaramate ⇌ 2-Oxoglutarate + methylammonium  (cytoplasm)
   Genes: WP_003116523.1 or WP_003116192.1 or WP_014834150.1
2. Octopamine hydro-lyase (deaminating) (OPMNHL)
   p-Hydroxyphenylethanolamine ⇌ (4-hydroxyphenyl)acetaldehyde + Ammonium  (cytoplasm)
   Genes: WP_003113703.1

Naphthalene degradation
1. Spore photoproduct lyase (EC 4.1.99.-) (NP2MSUCCS)
   2-Methylnaphthalene + Fumarate → Naphthyl-2-methyl-succinic acid  (cytoplasm)
   Genes: WP_003093313.1

D-Arginine and D-ornithine metabolism
1. Ornithine racemase (ORNR)
   Ornithine ⇌ D-ornithinium(1+)  (cytoplasm)
   Genes: PADK2_RS09360 or PADK2_RS16995 or PADK2_RS27460

Oxalate metabolism
1. Oxalate:CoA ligase (AMP-forming) (OXACOAL), EC 6.2.1.8
   ATP + CoA + H+ + oxalate(2-) ⇌ AMP + oxalyl-CoA + Diphosphate  (cytoplasm)
   Genes: PADK2_RS19235

Cyanoamino acid metabolism
1. (Z)-phenylacetaldehyde-oxime hydro-lyase (PACALDOHL)
   (Z)-Phenylacetaldehyde oxime ⇌ Benzyl cyanide + H2O  (cytoplasm)
   Genes: PADK2_RS28220 or WP_003096515.1 or PADK2_RS26130 or WP_003100010.1 or WP_003114362.1

Aminophosphonate metabolism
1. phosphonoacetaldehyde hydrolase (PACTH), EC 3.11.1.1
   H2O + Phosphonoacetaldehyde → Acetaldehyde + phosphate  (cytoplasm)
   Genes: PADK2_RS19055 or WP_003100114.1

CoA catabolism
1. (R)-Pantetheine Amidohydrolase (PNTEH), EC 3.5.1.92
   H2O + pantetheine → cysteaminium + (R)-Pantothenate  (cytoplasm)
   Genes: WP_003112605.1 or PADK2_RS21145

Oxidative phosphorylation
1. Inorganic Diphosphatase (PPA), EC 3.6.1.1
   H2O + Diphosphate → H+ + 2 phosphate  (cytoplasm)
   Genes: PADK2_RS04240 or WP_003093248.1

Bile acid synthesis
1. Palmitoyl Coenzyme A Hydrolase (RE1834C)
   choloyl-CoA(4-) + H2O → Cholate + CoA + H+  (cytoplasm)
   Genes: PADK2_RS21915
2. Alcohol Dehydrogenase Bile Acid Biosynthesis (r0739)
   NAD+ + 5beta-cholestane-3alpha,7alpha,26-triol ⇌ H+ + NADH + 3alpha,7alpha-dihydroxy-5beta-cholestan-26-al  (cytoplasm)
   Genes: WP_003113749.1 or PADK2_RS15685 or PADK2_RS27450 or WP_003117413.1 or PADK2_RS15075 or WP_014833990.1 or WP_014834086.1 or PADK2_RS28870 or PADK2_RS13935 or WP_003118209.1 or PADK2_RS19885

Lipoate metabolism
1. RE1944 (RE1944C), EC 2.3.1.65
   ATP + Lipoate ⇌ lipoyl-AMP(1-) + Diphosphate  (cytoplasm)
   Genes: PADK2_RS22295

Carbon fixation in photosynthetic organisms
1. Sedoheptulose 1,7-bisphosphate 1-phosphohydrolase (S17BPH)
   H2O + Sedoheptulose 1,7-bisphosphate → phosphate + Sedoheptulose 7-phosphate  (cytoplasm)
   Genes: PADK2_RS00030

Transport
1. Trimethylamine N-oxide transport via proton symport, reversible, periplasmatic (TMAOt2rpp)
   H+ [periplasm] + Trimethylamine N-oxide [periplasm] ⇌ H+ [cytoplasm] + Trimethylamine N-oxide [cytoplasm]